Flavobacterium_sp_A33_bc77_testmultiplegenomes (TheMEMOLab/SalmonMicrobialGenomeAtlas_SMGA): Pantothenate and CoA biosynthesis
Organism: an organism or community that the file does not name
14 reactions and 9 genes.
The model file names no subsystems; reactions are grouped by the subsystem or pathway that their identifiers have in BiGG, VMH, KEGG or MetaCyc, so a group may be only a fragment of its pathway.

1. Pantoate NADP plus 2 oxidoreductase (R_rxn01790), EC 1.1.1.169
   NADP+ + pant_R <=> H+ + NADPH + 2-Dehydropantoate  (cytosol)
   Genes: Flavobacterium_sp._A33_bc77__testmultiplegenomes.RAST.CDS.668

2. 5 10 Methylenetetrahydrofolate 3 methyl 2 oxobutanoate hydroxymethyltransferase (R_rxn00912), EC 2.1.2.11
   H2O + 5,10-Methylenetetrahydrofolate + 3-Methyl-2-oxobutanoate <=> 5,6,7,8-Tetrahydrofolate + 2-Dehydropantoate  (cytosol)
   Genes: Flavobacterium_sp._A33_bc77__testmultiplegenomes.RAST.CDS.1035

3. ATP pantothenate 4 phosphotransferase (R_rxn02128), EC 2.7.1.33, 2.7.1.34
   ATP + Pantetheine => H+ + ADP + Pantetheine 4'-phosphate  (cytosol)
   Genes: Flavobacterium_sp._A33_bc77__testmultiplegenomes.RAST.CDS.2952

4. ATP pantetheine 4 phosphate adenylyltransferase (R_rxn02175), EC 2.7.7.3
   ATP + Pantetheine 4'-phosphate => Diphosphate + Dephospho-CoA  (cytosol)
   Genes: Flavobacterium_sp._A33_bc77__testmultiplegenomes.RAST.CDS.54

5. ATP dephospho CoA 3 phosphotransferase (R_rxn00100), EC 2.7.1.24
   ATP + Dephospho-CoA => H+ + ADP + CoA  (cytosol)
   Genes: Flavobacterium_sp._A33_bc77__testmultiplegenomes.RAST.CDS.1248

6. 2 3 Dihydroxy 3 methylbutanoate NADP plus oxidoreductase isomerizing (R_rxn02186), EC 1.1.1.86
   H+ + NADPH + alac_S <=> NADP+ + (R)-2,3-Dihydroxy-3-methylbutanoate  (cytosol)
   Genes: Flavobacterium_sp._A33_bc77__testmultiplegenomes.RAST.CDS.661

7. 2 3 Dihydroxy 3 methylbutanoate hydro lyase (R_rxn00898), EC 4.2.1.9
   (R)-2,3-Dihydroxy-3-methylbutanoate => H2O + 3-Methyl-2-oxobutanoate  (cytosol)
   Genes: Flavobacterium_sp._A33_bc77__testmultiplegenomes.RAST.CDS.664

8. ATP pantothenate 4 phosphotransferase (R_rxn03047), EC 2.7.1.33
   ATP + N-[(R)-pantothenoyl]-L-cysteinate => H+ + ADP + N-((R)-4-Phosphopantothenoyl)-L-cysteine  (cytosol)
   Genes: Flavobacterium_sp._A33_bc77__testmultiplegenomes.RAST.CDS.2952

9. N R 4 Phosphopantothenoyl L cysteine carboxy lyase (R_rxn02341), EC 4.1.1.36
   H+ + N-((R)-4-Phosphopantothenoyl)-L-cysteine => CO2 + Pantetheine 4'-phosphate  (cytosol)
   Genes: Flavobacterium_sp._A33_bc77__testmultiplegenomes.RAST.CDS.1255

10. ATP pantothenate 4 phosphotransferase (R_rxn12510), EC 2.7.1.33
   ATP + pnto_R => H+ + ADP + D-4'-Phosphopantothenate  (cytosol)
   Genes: Flavobacterium_sp._A33_bc77__testmultiplegenomes.RAST.CDS.2952

11. 4 Phosphopantothenate L cysteine ligase (R_rxn09177), EC 6.3.2.5
   CTP + L-Cysteine + D-4'-Phosphopantothenate => 2 H+ + Diphosphate + CMP + N-((R)-4-Phosphopantothenoyl)-L-cysteine  (cytosol)
   Genes: Flavobacterium_sp._A33_bc77__testmultiplegenomes.RAST.CDS.1255

12. 4 Phosphopantothenate L cysteine ligase (R_rxn12512), EC 6.3.2.5, 6.3.2.51
   ATP + L-Cysteine + D-4'-Phosphopantothenate => 2 H+ + Diphosphate + AMP + N-((R)-4-Phosphopantothenoyl)-L-cysteine  (cytosol)
   Genes: Flavobacterium_sp._A33_bc77__testmultiplegenomes.RAST.CDS.1255

13. Acyl carrier protein 4 pantetheine phosphohydrolase (R_rxn06022), EC 3.1.4.14
   H2O + ACP => 2 H+ + Pantetheine 4'-phosphate + Apoprotein  (cytosol)
   Genes: Flavobacterium_sp._A33_bc77__testmultiplegenomes.RAST.CDS.761

14. CoA apo acyl carrier protein pantetheinephosphotransferase (R_rxn06023), EC 2.7.8.-, 2.7.8.7
   CoA + Apoprotein => Adenosine 3',5'-bisphosphate + ACP  (cytosol)
   Genes: unknown gene

Genes: Flavobacterium_sp._A33_bc77__testmultiplegenomes.RAST.CDS.1248, Flavobacterium_sp._A33_bc77__testmultiplegenomes.RAST.CDS.664, Flavobacterium_sp._A33_bc77__testmultiplegenomes.RAST.CDS.1035, Flavobacterium_sp._A33_bc77__testmultiplegenomes.RAST.CDS.668, Flavobacterium_sp._A33_bc77__testmultiplegenomes.RAST.CDS.2952, Flavobacterium_sp._A33_bc77__testmultiplegenomes.RAST.CDS.54, Flavobacterium_sp._A33_bc77__testmultiplegenomes.RAST.CDS.661, Flavobacterium_sp._A33_bc77__testmultiplegenomes.RAST.CDS.1255, Flavobacterium_sp._A33_bc77__testmultiplegenomes.RAST.CDS.761